One subsystem of S1SBMLmodel (csiharath/Mitocore_Calpainopathy), a genome-scale metabolic model of Homo sapiens: 5 reactions and 9 genes.

1. LEUTAm L-Leucine + 2-Oxoglutarate --> 4-Methyl-2-oxopentanoate + L-Glutamate, EC 2.6.1.42
   2-Oxoglutarate + L-Leucine ⇌ L-Glutamate + 4-Methyl-2-oxopentanoate  (mitochondrion)
   Genes: BCAT2

2. OIVD1m 4-Methyl-2-oxopentanoate + NAD+ + CoA -> NADH + CO2 + 3-Methylbutanoyl-CoA, EC 1.2.4.4, 2.3.1.168, 1.8.1.4
   NAD + CoA + 4-Methyl-2-oxopentanoate → NADH + CO2 + 3-Methylbutanoyl-CoA  (mitochondrion)
   Genes: BCKDHA and BCKDHB and DBT and DLD

3. r0655 3-Methylbutanoyl-CoA + Q --> 3-Methylcrotonyl-CoA + QH2, EC 1.3.8.4
   3-Methylbutanoyl-CoA + Ubiquinone → 3-Methylcrotonyl-CoA + Ubiquinol  (mitochondrion)
   Genes: IVD

4. MCCCrm ATP + 3-Methylcrotonyl-CoA + HCO3 ---> ADP + Orthophosphate + 3-Methylglutaconyl-CoA, EC 6.4.1.4
   ATP + HCO3- + 3-Methylcrotonyl-CoA → H + ADP + Orthophosphate + 3-Methylglutaconyl-CoA  (mitochondrion)
   Genes: MCCC1 and MCCC2

5. MGCHrm 3-Methylglutaconyl-CoA + H2O --> (S)-3-Hydroxy-3-methylglutaryl-CoA, EC 4.2.1.18
   H2O + 3-Methylglutaconyl-CoA ⇌ (S)-3-Hydroxy-3-methylglutaryl-CoA  (mitochondrion)
   Genes: AUH

Subsystem: Leucine degradation